One subsystem of universe_grampos (cdanielmachado/carveme), a genome-scale metabolic model of an organism or community that the file does not name: 72 reactions.
The model file names no subsystems; reactions are grouped by the subsystem or pathway that their identifiers have in BiGG, VMH, KEGG or MetaCyc, so a group may be only a fragment of its pathway.

1. Acetylornithine deacetylase, EC 3.5.1.14, 3.5.1.16
   N2-Acetyl-L-ornithine + H2O => Acetate + Ornithine  (cytosol)

2. GLP5H
   2-Oxoglutarate + Ornithine => L-Glutamate + L-Glutamate 5-semialdehyde  (cytosol)

3. N-acetylglutamate synthase, EC 2.3.1.1
   Acetyl-CoA + L-Glutamate => N-Acetyl-L-glutamate + Coenzyme A + H+  (cytosol)

4. Acetylglutamate kinase, EC 2.7.2.8
   N-Acetyl-L-glutamate + ATP => N-Acetyl-L-glutamyl 5-phosphate + ADP  (cytosol)

5. N-acetyl-g-glutamyl-phosphate reductase, EC 1.2.1.38
   N-Acetyl-L-glutamate 5-semialdehyde + Nicotinamide adenine dinucleotide phosphate + Phosphate <=> N-Acetyl-L-glutamyl 5-phosphate + H+ + Nicotinamide adenine dinucleotide phosphate - reduced  (cytosol)

6. Acetylornithine transaminase, EC 2.6.1.11
   N2-Acetyl-L-ornithine + 2-Oxoglutarate <=> N-Acetyl-L-glutamate 5-semialdehyde + L-Glutamate  (cytosol)

7. N-acetylornithine deacetylase
   N-Acetyl-L-glutamate 5-semialdehyde + H2O => Acetate + L-Glutamate 5-semialdehyde  (cytosol)

8. L-glutamate 5-semialdehyde dehydratase (spontaneous)
   L-Glutamate 5-semialdehyde => 1-Pyrroline-5-carboxylate + H2O + H+  (cytosol)

9. 1-pyrroline-5-carboxylate dehydrogenase, EC 1.2.1.88, 1.5.1.12
   1-Pyrroline-5-carboxylate + 2 H2O + Nicotinamide adenine dinucleotide => L-Glutamate + H+ + Nicotinamide adenine dinucleotide - reduced  (cytosol)

10. Glutamate 5-kinase, EC 2.7.2.11
   ATP + L-Glutamate => ADP + L-Glutamate 5-phosphate  (cytosol)

11. Glutamate-5-semialdehyde dehydrogenase, EC 1.2.1.41
   L-Glutamate 5-phosphate + H+ + Nicotinamide adenine dinucleotide phosphate - reduced => L-Glutamate 5-semialdehyde + Nicotinamide adenine dinucleotide phosphate + Phosphate  (cytosol)

12. Ornithine transaminase, EC 2.6.1.13
   2-Oxoglutarate + Ornithine <=> L-Glutamate 5-semialdehyde + L-Glutamate  (cytosol)

13. 2-keto-4-methylthiobutyrate transamination, EC 2.6.1.5, 2.6.1.57
   2-keto-4-methylthiobutyrate + L-Glutamate => 2-Oxoglutarate + L-Methionine  (cytosol)

14. 4-aminobutyrate transaminase, EC 2.6.1.19
   4-Aminobutanoate + 2-Oxoglutarate => L-Glutamate + Succinic semialdehyde  (cytosol)

15. Succinate-semialdehyde dehydrogenase (NAD), EC 1.2.1.16, 1.2.1.24
   H2O + Nicotinamide adenine dinucleotide + Succinic semialdehyde => 2 H+ + Nicotinamide adenine dinucleotide - reduced + Succinate  (cytosol)

16. Succinate-semialdehyde dehydrogenase (NADP), EC 1.2.1.16, 1.2.1.79
   H2O + Nicotinamide adenine dinucleotide phosphate + Succinic semialdehyde => 2 H+ + Nicotinamide adenine dinucleotide phosphate - reduced + Succinate  (cytosol)

17. L erythro 4 Hydroxyglutamate2 oxoglutarate aminotransferase, EC 2.6.1.23
   2-Oxoglutarate + L erythro 4 Hydroxyglutamate => 4 Hydroxy 2 oxoglutarate + L-Glutamate  (cytosol)

18. Putrescine Transaminase, EC 2.6.1.29, 2.6.1.82
   2-Oxoglutarate + Putrescine => 4-Aminobutanal + L-Glutamate  (cytosol)

19. Aminobutyraldehyde dehydrogenase, EC 1.2.1.-, 1.2.1.19, 1.2.1.3
   4-Aminobutanal + H2O + Nicotinamide adenine dinucleotide => 4-Aminobutanoate + 2 H+ + Nicotinamide adenine dinucleotide - reduced  (cytosol)

20. Succinylornithine transaminase, EC 2.6.1.81
   2-Oxoglutarate + N2-Succinyl-L-ornithine => L-Glutamate + N2-Succinyl-L-glutamate 5-semialdehyde  (cytosol)

21. Succinylglutamic semialdehyde dehydrogenase, EC 1.2.1.71
   H2O + Nicotinamide adenine dinucleotide + N2-Succinyl-L-glutamate 5-semialdehyde => 2 H+ + Nicotinamide adenine dinucleotide - reduced + N2-Succinyl-L-glutamate  (cytosol)

22. Succinylglutamate desuccinylase, EC 3.5.1.96
   H2O + N2-Succinyl-L-glutamate => L-Glutamate + Succinate  (cytosol)

23. Glutamate 5 semialdehyde dehydrogenase, EC 1.2.1.41
   L-Glutamate 5-phosphate + H+ + Nicotinamide adenine dinucleotide - reduced => L-Glutamate 5-semialdehyde + Nicotinamide adenine dinucleotide + Phosphate  (cytosol)

24. Pyrroline-5-carboxylate reductase, EC 1.5.1.2
   1-Pyrroline-5-carboxylate + 2 H+ + Nicotinamide adenine dinucleotide phosphate - reduced => Nicotinamide adenine dinucleotide phosphate + L-Proline  (cytosol)

25. ICN
   H+ + Nicotinamide adenine dinucleotide phosphate - reduced + Pyrroline-5-carboxylate <=> Nicotinamide adenine dinucleotide phosphate + L-Proline  (cytosol)

26. Ornithine cyclodeaminase, EC 4.3.1.12
   Ornithine <=> Ammonium + L-Proline  (cytosol)

27. Proline oxidase  L proline  NAD, EC 1.5.1.2, 1.5.99.8
   Nicotinamide adenine dinucleotide + L-Proline => 1-Pyrroline-5-carboxylate + 2 H+ + Nicotinamide adenine dinucleotide - reduced  (cytosol)

28. Pyrroline-5-carboxylate reductase(nadh), EC 1.5.1.2, 1.5.99.8
   1-Pyrroline-5-carboxylate + 2 H+ + Nicotinamide adenine dinucleotide - reduced => Nicotinamide adenine dinucleotide + L-Proline  (cytosol)

29. Proline dehydrogenase, EC 1.5.-.-, 1.5.99.8
   Flavin adenine dinucleotide oxidized + L-Proline => 1-Pyrroline-5-carboxylate + Flavin adenine dinucleotide reduced + H+  (cytosol)

30. Proline dehydrogenase (q8)
   L-Proline + Ubiquinone-8 => 1-Pyrroline-5-carboxylate + H+ + Ubiquinol-8  (cytosol)

31. PROR
   L-Proline <=> D-Proline + H+  (cytosol)

32. P5CN
   L-Glutamate 5-semialdehyde <=> H2O + Pyrroline-5-carboxylate  (cytosol)

33. Ornithine carbamoyltransferase, EC 2.1.3.3
   Carbamoyl phosphate + Ornithine <=> L-Citrulline + H+ + Phosphate  (cytosol)

34. Argininosuccinate synthase, EC 6.3.4.5
   L-Aspartate + ATP + L-Citrulline => AMP + N(omega)-(L-Arginino)succinate + H+ + Diphosphate  (cytosol)

35. Argininosuccinate lyase, EC 4.3.2.1
   N(omega)-(L-Arginino)succinate <=> L-Arginine + Fumarate  (cytosol)

36. Arginine decarboxylase, EC 4.1.1.19
   L-Arginine + H+ => Agmatine + CO2  (cytosol)

37. Agmatinase, EC 3.5.3.11
   Agmatine + H2O => Putrescine + Urea  (cytosol)

38. Putrescine acetyltransferase, EC 2.3.1.57
   Acetyl-CoA + Putrescine => N Acetylputrescine + Coenzyme A + H+  (cytosol)

39. N acetylputrescine oxygen oxireductase  deaminating, EC 1.4.3.4
   N Acetylputrescine + H2O + O2 => Hydrogen peroxide + N4 Acetylaminobutanal + Ammonium  (cytosol)

40. N4 AcetylaminobutanalNAD oxidoreductase, EC 1.2.1.3
   H2O + N4 Acetylaminobutanal + Nicotinamide adenine dinucleotide => 4 Acetamidobutanoate + 2 H+ + Nicotinamide adenine dinucleotide - reduced  (cytosol)

41. Spermidine synthase, EC 2.5.1.16
   S-Adenosylmethioninamine + Putrescine => 5-Methylthioadenosine + H+ + Spermidine  (cytosol)

42. Methylthioadenosine nucleosidase, EC 3.2.2.16, 3.2.2.9
   5-Methylthioadenosine + H2O => 5-Methylthio-D-ribose + Adenine  (cytosol)

43. 5-methylthioribose kinase, EC 2.7.1.100
   5-Methylthio-D-ribose + ATP => 5-Methylthio-5-deoxy-D-ribose 1-phosphate + ADP + H+  (cytosol)

44. 5-methylthioribose-1-phosphate isomerase, EC 5.3.1.23
   5-Methylthio-5-deoxy-D-ribose 1-phosphate <=> 5-Methylthio-5-deoxy-D-ribulose 1-phosphate  (cytosol)

45. 5-Methylthio-5-deoxy-D-ribulose 1-phosphate dehydratase, EC 4.2.1.109
   5-Methylthio-5-deoxy-D-ribulose 1-phosphate => 2,3-diketo-5-methylthio-1-phosphopentane + H2O  (cytosol)

46. 2,3-diketo-5-methylthio-1-phosphopentane degradation reaction
   2,3-diketo-5-methylthio-1-phosphopentane + H2O + O2 => 2-keto-4-methylthiobutyrate + Formate + 2 H+ + Phosphate  (cytosol)

47. 2-keto-4-methylthiobutyrate transamination
   2-keto-4-methylthiobutyrate + L-Glutamine + 2 H+ => L-Glutamate + L-Methionine  (cytosol)

48. 2,3-diketo-5-methylthio-1-phosphopentane degradation reaction
   2,3-diketo-5-methylthio-1-phosphopentane + 3 H2O + 2 Nicotinamide adenine dinucleotide => 2-keto-4-methylthiobutyrate + Formate + 4 H+ + 2 Nicotinamide adenine dinucleotide - reduced + Phosphate  (cytosol)

49. 5  methylthioadenosine phosphorylase, EC 2.4.2.28
   5-Methylthioadenosine + Phosphate => 5-Methylthio-5-deoxy-D-ribose 1-phosphate + Adenine  (cytosol)

50. Glutathionylspermidine synthetase, EC 6.3.1.8, 6.3.1.9
   ATP + Reduced glutathione + Spermidine => ADP + Glutathionylspermidine + H+ + Phosphate  (cytosol)

51. Glutathionylspermidine amidase, EC 3.5.1.-, 3.5.1.78
   Glutathionylspermidine + H2O => Reduced glutathione + Spermidine  (cytosol)

52. Arginine deiminase, EC 3.5.3.6
   L-Arginine + H2O => L-Citrulline + Ammonium  (cytosol)

53. Ornithine carbamoyltransferase  catabolic
   L-Citrulline + H+ + Phosphate => Carbamoyl phosphate + Ornithine  (cytosol)

54. Ornithine Decarboxylase, EC 4.1.1.17
   H+ + Ornithine => CO2 + Putrescine  (cytosol)

55. Arginine racemase
   L-Arginine <=> D-Arginine  (cytosol)

56. L Arginine pyruvate transaminase, EC 2.6.1.84
   L-Arginine + Pyruvate <=> 2-Oxoarginine + L-Alanine  (cytosol)

57. Oxoarginine decarboxylase, EC 4.1.1.75
   2-Oxoarginine + H+ => CO2 + 4-Guanidinobutanal  (cytosol)

58. 4 Guanidinobutanoate, EC 1.2.1.54
   4-Guanidinobutanal + H2O + Nicotinamide adenine dinucleotide => 4 Guanidinobutanoate + 2 H+ + Nicotinamide adenine dinucleotide - reduced  (cytosol)

59. 4-Guanidinobutanoate amidinohydrolase, EC 3.5.3.7
   4 Guanidinobutanoate + H2O => 4-Aminobutanoate + Urea  (cytosol)

60. Arginine succinyltransferase, EC 2.3.1.109
   L-Arginine + Succinyl-CoA => Coenzyme A + H+ + N2-Succinyl-L-arginine  (cytosol)

61. Succinylarginine dihydrolase, EC 3.5.3.23
   2 H2O + 2 H+ + N2-Succinyl-L-arginine => CO2 + 2 Ammonium + N2-Succinyl-L-ornithine  (cytosol)

62. Adenosylmethionine decarboxylase, EC 4.1.1.50
   S-Adenosyl-L-methionine + H+ => S-Adenosylmethioninamine + CO2  (cytosol)

63. Aminopeptidase (pro-gly)
   H2O + L-Prolinylglycine => Glycine + L-Proline  (cytosol)

64. Arginine decarboxylase, EC 4.1.1.19
   L-Arginine + H+ => Agmatine + CO2  (periplasm)

65. Carbamoyl-phosphate synthase (glutamine-hydrolysing), EC 6.3.5.5
   2 ATP + L-Glutamine + H2O + Bicarbonate => 2 ADP + Carbamoyl phosphate + L-Glutamate + 2 H+ + Phosphate  (cytosol)

66. L hydroxyproline reductase  NAD, EC 1.5.1.12, 1.5.1.2
   L 1 Pyrroline 3 hydroxy 5 carboxylate + 2 H+ + Nicotinamide adenine dinucleotide - reduced => Trans 4 Hydroxy L proline + Nicotinamide adenine dinucleotide  (cytosol)

67. L hydroxyproline reductase  NADP, EC 1.5.1.12, 1.5.1.2
   L 1 Pyrroline 3 hydroxy 5 carboxylate + 2 H+ + Nicotinamide adenine dinucleotide phosphate - reduced <=> Trans 4 Hydroxy L proline + Nicotinamide adenine dinucleotide phosphate  (cytosol)

68. Trans-4-Hydroxy-L-proline:NAD+ 5-oxidoreductase Arginine and proline metabolism EC:1.5.1.2, EC 1.5.1.12
   Trans 4 Hydroxy L proline + Nicotinamide adenine dinucleotide <=> L 1 Pyrroline 3 hydroxy 5 carboxylate + 2 H+ + Nicotinamide adenine dinucleotide - reduced  (cytosol)

69. L-1-pyrroline-3-hydroxy-5-carboxylate dehydrogenase, EC 1.2.1.88, 1.5.1.12
   L 1 Pyrroline 3 hydroxy 5 carboxylate + 2 H2O + Nicotinamide adenine dinucleotide => L erythro 4 Hydroxyglutamate + H+ + Nicotinamide adenine dinucleotide - reduced  (cytosol)

70. PY5CCR
   L 1 Pyrroline 3 hydroxy 5 carboxylate + Nicotinamide adenine dinucleotide - reduced + 2 H+ => Trans 4 Hydroxy L proline + Nicotinamide adenine dinucleotide  (cytosol)

71. PY5CCR2
   L 1 Pyrroline 3 hydroxy 5 carboxylate + Nicotinamide adenine dinucleotide phosphate - reduced + 2 H+ => Trans 4 Hydroxy L proline + Nicotinamide adenine dinucleotide phosphate  (cytosol)

72. PY5CDHE
   L 1 Pyrroline 3 hydroxy 5 carboxylate + 2 H2O + Nicotinamide adenine dinucleotide phosphate => L erythro 4 Hydroxyglutamate + H+ + Nicotinamide adenine dinucleotide phosphate - reduced  (cytosol)

Subsystem: Arginine and proline metabolism